Protein export - Cereibacter sphaeroides ATCC 17025
KEGG pathway rsq03060
Organism: Cereibacter sphaeroides ATCC 17025 (Prokaryotes > Bacteria > Alphaproteobacteria > Cereibacter)
Genes are placed on KEGG's reference pathway by orthology. The organism may not use every step.
Class: Genetic Information Processing > Folding, sorting and degradation

The protein export is the active transport of proteins from the cytoplasm to the exterior of the cell, or to the periplasmic compartment in Gram-negative bacteria. The sec dependent pathway is the general protein export system that transports newly synthesized proteins into or across the cell membrane. The translocation channel is formed from a conserved trimeric membrane protein complex, called the Sec61/SecY complex. The twin-arginine translocation (Tat) pathway is another protein transport system that transports folded proteins in bacteria, archaea, and chloroplasts. Many Tat systems comprise three functionally different membrane proteins, TatA, TatB, and TatC, but TatA and TatE seem to have overlapping functions, with TatA having by far the more important role.

## Genes
* Rsph17025_2514: protein translocase subunit secY/sec61 alpha [K03076]
* Rsph17025_2548: protein translocase subunit secE/sec61 gamma [K03073]
* Rsph17025_0874: protein translocase subunit secG [K03075]
* Rsph17025_0456: protein-export membrane protein SecD [K03072]
* Rsph17025_0457: protein translocase subunit secF [K03074]
* Rsph17025_0455: protein translocase subunit yajC [K03210]
* Rsph17025_2869: protein translocase subunit yidC [K03217]
* Rsph17025_2761: protein translocase subunit secA [K03070; EC 7.4.2.8]
* Rsph17025_2674: protein translocase subunit secB [K03071]
* Rsph17025_0176: signal recognition particle subunit FFH/SRP54 (srp54) [K03106; EC 3.6.5.4]
* ffs (Rsph17025_R0006): SRP RNA; RNA component of signal recognition particle [K01983]
* Rsph17025_0632: signal recognition particle-docking protein FtsY [K03110]
* Rsph17025_1983: twin-arginine translocation protein, TatA/E family subunit [K03116]
* Rsph17025_1982: twin-arginine translocation protein, TatB subunit [K03117]
* Rsph17025_1981: Sec-independent protein translocase, TatC subunit [K03118]
* Rsph17025_2572: signal peptidase I [K03100; EC 3.4.21.89]
* Rsph17025_2929: lipoprotein signal peptidase [K03101; EC 3.4.23.36]
